# Steroid degradation - Pseudomonas sp. AN-1
KEGG pathway psao00984
Organism: Pseudomonas sp. AN-1 (Prokaryotes > Bacteria > other Gammaproteobacteria > Pseudomonas)
Projected from a reference pathway through KEGG orthologs, so not all of it need apply to this organism.
Only part of this genome's gene assignments is listed here.
Class: Metabolism > Xenobiotics biodegradation and metabolism

Reactions
- Androstenedione => Androsta-1,4-diene-3,17-dione. Androstenedione + Acceptor <=> Androsta-1,4-diene-3,17-dione + Reduced acceptor (R09884, EC 1.3.99.4). Catalysed by 3-oxosteroid 1-dehydrogenase: SK095_03770.
- Androsta-1,4-diene-3,17-dione => 9alpha-Hydroxyandrosta-1,4-diene-3,17-dione. Androsta-1,4-diene-3,17-dione + 2 Reduced ferredoxin + 2 H+ + Oxygen <=> 9alpha-Hydroxyandrosta-1,4-diene-3,17-dione + 2 Oxidized ferredoxin + H2O (R09860, EC 1.14.15.30). Catalysed by 3-ketosteroid 9alpha-monooxygenase subunit A: SK095_03275, SK095_03710; 3-ketosteroid 9alpha-monooxygenase subunit B: SK095_03755.
- 3-Hydroxy-9,10-secoandrosta-1,3,5(10)-triene-9,17-dione => 3,4-Dihydroxy-9,10-secoandrosta-1,3,5(10)-triene-9,17-dione. 3-Hydroxy-9,10-secoandrosta-1,3,5(10)-triene-9,17-dione + Reduced FMN + Oxygen <=> 3,4-Dihydroxy-9,10-secoandrosta-1,3,5(10)-triene-9,17-dione + FMN + H2O (R09819, EC 1.14.14.12). Catalysed by 3-hydroxy-9,10-secoandrosta-1,3,5(10)-triene-9,17-dione monooxygenase: SK095_03715, SK095_03775, SK095_05215, SK095_20830.
- 3,4-Dihydroxy-9,10-secoandrosta-1,3,5(10)-triene-9,17-dione => 3-Hydroxy-5,9,17-trioxo-4,5:9,10-disecoandrosta-1(10),2-dien-4-oate. 3,4-Dihydroxy-9,10-secoandrosta-1,3,5(10)-triene-9,17-dione + Oxygen <=> 3-Hydroxy-5,9,17-trioxo-4,5:9,10-disecoandrosta-1(10),2-dien-4-oate (R04597, EC 1.13.11.25). Catalysed by 3,4-dihydroxy-9,10-secoandrosta-1,3,5(10)-triene-9,17-dione 4,5-dioxygenase: SK095_03465, SK095_03705.
- 3-Hydroxy-5,9,17-trioxo-4,5:9,10-disecoandrosta-1(10),2-dien-4-oate => 3-[(3aS,4S,7aS)-7a-Methyl-1,5-dioxo-octahydro-1H-inden-4-yl]propanoate. 3-Hydroxy-5,9,17-trioxo-4,5:9,10-disecoandrosta-1(10),2-dien-4-oate + H2O <=> 3-[(3aS,4S,7aS)-7a-Methyl-1,5-dioxo-octahydro-1H-inden-4-yl]propanoate + (2Z,4Z)-2-Hydroxyhexa-2,4-dienoate (R09883, EC 3.7.1.17). Catalysed by 4,5:9,10-diseco-3-hydroxy-5,9,17-trioxoandrosta-1(10),2-diene-4-oate hydrolase: SK095_03045, SK095_03580, SK095_16850.
- 3-[(3aS,4S,7aS)-7a-Methyl-1,5-dioxo-octahydro-1H-inden-4-yl]propanoate => 3-[(3aS,4S,7aS)-7a-Methyl-1,5-dioxo-octahydro-1H-inden-4-yl]propanoyl-CoA. ATP + 3-[(3aS,4S,7aS)-7a-Methyl-1,5-dioxo-octahydro-1H-inden-4-yl]propanoate + CoA <=> AMP + Diphosphate + 3-[(3aS,4S,7aS)-7a-Methyl-1,5-dioxo-octahydro-1H-inden-4-yl]propanoyl-CoA (R10769, EC 6.2.1.41). Catalysed by HIP---CoA ligase: SK095_03750.
- 3-[(3aS,4S,5R,7aS)-5-Hydroxy-7a-methyl-1-oxooctahydro-1H-inden-4-yl]-3-oxopropanoyl-CoA => Acetyl-CoA + (3aS,4S,5R,7aS)-5-Hydroxy-7a-methyl-1-oxooctahydro-1H-indene-4-carboxyl-CoA. 3-[(3aS,4S,5R,7aS)-5-Hydroxy-7a-methyl-1-oxooctahydro-1H-inden-4-yl]-3-oxopropanoyl-CoA + CoA <=> (3aS,4S,5R,7aS)-5-Hydroxy-7a-methyl-1-oxooctahydro-1H-indene-4-carboxyl-CoA + Acetyl-CoA (R13479, EC 2.3.1.16). Catalysed by acetyl-CoA acyltransferase: fadA (SK095_00805), SK095_03305, SK095_03425.
- (3aS,4S,5R,7aS)-5-Hydroxy-7a-methyl-1-oxooctahydro-1H-indene-4-carboxyl-CoA <=> (7aS)-7a-Methyl-1,5-dioxo-2,3,5,6,7,7a-hexahydro-1H-indene-4-carboxyl-CoA (R13480). Catalysed by acyl-CoA dehydrogenase: SK095_03445.
- 9-Carboxy-6-methyl-3,7-dioxononanoyl-CoA => Acetyl-CoA + 7-Carboxy-4-methyl-5-oxoheptanoyl-CoA. 9-Carboxy-6-methyl-3,7-dioxononanoyl-CoA + CoA <=> 7-Carboxy-4-methyl-5-oxoheptanoyl-CoA + Acetyl-CoA (R13483, EC 2.3.1.16). Catalysed by acetyl-CoA acyltransferase: fadA, SK095_03305, SK095_03425.
- (25R)-3-Oxocholest-4-en-26-oyl-CoA <=> (25S)-3-Oxocholest-4-en-26-oyl-CoA (R13462, EC 5.1.99.4). Catalysed by alpha-methylacyl-CoA racemase: SK095_02200.
- Testosterone => Androstenedione. Testosterone + NAD+ <=> Androstenedione + NADH + H+ (R01836, EC 1.1.1.51). Catalysed by 3(or 17)beta-hydroxysteroid dehydrogenase: SK095_03135, SK095_03760.
- Testosterone => Androstenedione. Testosterone + NADP+ <=> Androstenedione + NADPH + H+ (R01838, EC 1.1.1.51). Catalysed by 3(or 17)beta-hydroxysteroid dehydrogenase: SK095_03135, SK095_03760.
- 2-Hydroxy-cis-hex-2,4-dienoate => 4-Hydroxy-2-oxohexanoic acid. 2-Hydroxy-cis-hex-2,4-dienoate + H2O <=> 4-Hydroxy-2-oxohexanoic acid (R05864, EC 4.2.1.132). Catalysed by 2-oxopent-4-enoate/cis-2-oxohex-4-enoate hydratase: dmpE (SK095_02820), SK095_03820, dmpE (SK095_05185), dmpE (SK095_14860).
- 4-Hydroxy-2-oxohexanoic acid => Pyruvate + Propanal. Propanal + Pyruvate <=> 4-Hydroxy-2-oxohexanoic acid (R05298, EC 4.1.3.43). Catalysed by 4-hydroxy-2-oxovalerate/4-hydroxy-2-oxohexanoate aldolase: dmpG (SK095_02800), dmpG (SK095_03830), dmpG (SK095_14850).
- Propanal <=> Propanoyl-CoA. Propanal + NAD+ + CoA <=> Propanoyl-CoA + NADH + H+ (R09097, EC 1.2.1.87). Catalysed by acetaldehyde/propanal dehydrogenase: SK095_02805, SK095_03825, SK095_14855.
- Epiandrosterone => 5alpha-Androstane-3,17-dione. Epiandrosterone + NAD+ <=> 5alpha-Androstane-3,17-dione + NADH + H+ (R09956, EC 1.1.1.51). Catalysed by 3(or 17)beta-hydroxysteroid dehydrogenase: SK095_03135, SK095_03760.
- 5alpha-Androstane-3,17-dione => Androstenedione. 5alpha-Androstane-3,17-dione + Acceptor <=> Androstenedione + Reduced acceptor (R01834, EC 1.3.99.5). Catalysed by 3-oxo-5alpha-steroid 4-dehydrogenase: SK095_03160, SK095_03765.
- Dehydroepiandrosterone => 5-Androstene-3,17-dione. Dehydroepiandrosterone + NAD+ <=> 5-Androstene-3,17-dione + NADH + H+ (R09957, EC 1.1.1.51). Catalysed by 3(or 17)beta-hydroxysteroid dehydrogenase: SK095_03135, SK095_03760.
- 5-Androstene-3,17-dione <=> Androstenedione (R09955, EC 5.3.3.1). Catalysed by steroid Delta-isomerase: SK095_03060.
- 3,24-Dioxocholest-4-en-26-oyl-CoA => Propanoyl-CoA + 3-Oxochol-4-en-24-oyl-CoA. 3,24-Dioxocholest-4-en-26-oyl-CoA + CoA <=> 3-Oxochol-4-en-24-oyl-CoA + Propanoyl-CoA (R13467, EC 2.3.1.16). Catalysed by acetyl-CoA acyltransferase: fadA, SK095_03305, SK095_03425.
- 3,22-Dioxochol-4-en-24-oyl-CoA => Acetyl-CoA + 3-Oxopregnene-20-carboxyl-CoA. 3,22-Dioxochol-4-en-24-oyl-CoA + CoA <=> 3-Oxopregnene-20-carboxyl-CoA + Acetyl-CoA (R13471, EC 2.3.1.16). Catalysed by acetyl-CoA acyltransferase: fadA, SK095_03305, SK095_03425.
